Pathway: Mismatch repair - Flavobacterium sp. YJ01
KEGG pathway fly03430
Organism: Flavobacterium sp. YJ01 (Prokaryotes > Bacteria > Bacteroidota > Flavobacterium)
The steps and any description are KEGG's general ones. This genome's genes are matched to them by orthology.
Only part of this genome's gene assignments is listed here.
Class: Genetic Information Processing > Replication and repair

## Genes
* ligA (P0R33_02890): DNA ligase (NAD+) [K01972; EC 6.5.1.2]
* dnaE (P0R33_03395): DNA polymerase III subunit alpha [K02337; EC 2.7.7.7]
* dnaE (P0R33_06330): DNA polymerase III subunit alpha [K02337; EC 2.7.7.7]
* dnaE (P0R33_06710): DNA polymerase III subunit alpha [K02337; EC 2.7.7.7]
* dnaE (P0R33_07890): DNA polymerase III subunit alpha [K02337; EC 2.7.7.7]
* dnaE (P0R33_11280): DNA polymerase III subunit alpha [K02337; EC 2.7.7.7]
* dnaE (P0R33_21950): DNA polymerase III subunit alpha [K02337; EC 2.7.7.7]
* dnaE (P0R33_22535): DNA polymerase III subunit alpha [K02337; EC 2.7.7.7]
* dnaN (P0R33_07545): DNA polymerase III subunit beta [K02338; EC 2.7.7.7]
* P0R33_00415: 3'-5' exonuclease [K02342; EC 2.7.7.7]
* P0R33_02790: exonuclease domain-containing protein [K02342; EC 2.7.7.7]
* P0R33_08080: 3'-5' exonuclease [K02342; EC 2.7.7.7]
* dnaX (P0R33_20560): DNA polymerase III subunit gamma/tau [K02343; EC 2.7.7.7]
* mutS (P0R33_09205): DNA mismatch repair protein MutS [K03555]
* mutL (P0R33_16285): DNA mismatch repair protein MutL [K03572]
* xseA (P0R33_03420): exodeoxyribonuclease VII large subunit [K03601; EC 3.1.11.6]
* xseA (P0R33_06735): exodeoxyribonuclease VII large subunit [K03601; EC 3.1.11.6]
* xseA (P0R33_21920): exodeoxyribonuclease VII large subunit [K03601; EC 3.1.11.6]
* xseB (P0R33_03415): exodeoxyribonuclease VII small subunit [K03602; EC 3.1.11.6]
* xseB (P0R33_06730): exodeoxyribonuclease VII small subunit [K03602; EC 3.1.11.6]
* xseB (P0R33_21925): exodeoxyribonuclease VII small subunit [K03602; EC 3.1.11.6]
* P0R33_00665: DNA mismatch repair protein MutS [K07456]
* recJ (P0R33_14575): single-stranded-DNA-specific exonuclease [K07462; EC 3.1.-.-]
